AAA027L17_SEED_model (celawson87/reverseEcology): Porphyrin and chlorophyll metabolism
Organism: an organism or community that the file does not name
9 reactions and 9 genes.
The model file names no subsystems; reactions are grouped by the subsystem or pathway that their identifiers have in BiGG, VMH, KEGG or MetaCyc, so a group may be only a fragment of its pathway.

- 2 5-Aminolevulinate => H+ + 2 H2O + Porphobilinogen in the cytosol_0. 5-Aminolevulinate hydro-lyase(adding 5-aminolevulinate and (EC 4.2.1.24), encoded by AAA027L17_AnnotatedGenome.CDS.920.
- H2O + 4 Porphobilinogen => 4 NH3 + Hydroxymethylbilane in the cytosol_0. Porphobilinogen ammonia-lyase (polymerizing) (EC 4.3.1.8), encoded by AAA027L17_AnnotatedGenome.CDS.1971.
- 5-Aminolevulinate <=> L-Glutamate1-semialdehyde in the cytosol_0. (S)-4-Amino-5-oxopentanoate 4,5-aminomutase (EC 5.4.3.8), encoded by AAA027L17_AnnotatedGenome.CDS.1974.
- H+ + L-Glutamyl-tRNA-Glu + NADPH <=> NADP + tRNA-Glu + L-Glutamate1-semialdehyde in the cytosol_0. L-glutamate-semialdehyde: NADP+ (EC 1.2.1.70), encoded by AAA027L17_AnnotatedGenome.CDS.1970.
- H+ + ATP + tRNA-Glu + L-Glutamate => AMP + L-Glutamyl-tRNA-Glu + PPi in the cytosol_0. L-Glutamate:tRNA(Glu) ligase (AMP-forming) (EC 6.1.1.24), encoded by AAA027L17_AnnotatedGenome.CDS.1235.
- 2 H+ + CoproporphyrinogenIII + O2 <=> 2 H2O + 2 CO2 + ProtoporphyrinogenIX in the cytosol_0. Coproporphyrinogen:oxygen oxidoreductase(decarboxylating) (EC 1.3.3.3), encoded by AAA027L17_AnnotatedGenome.CDS.1561.
- 3 O2 + 2 ProtoporphyrinogenIX <=> 6 H2O + 2 Protoporphyrin in the cytosol_0. Protoporphyrinogen-IX:oxygen oxidoreductase (EC 1.3.3.4), encoded by AAA027L17_AnnotatedGenome.CDS.1910.
- Fe2+ + Protoporphyrin <=> Heme + 2 H+ in the cytosol_0. Protoporphyrin ferro-lyase (EC 4.99.1.1), encoded by AAA027L17_AnnotatedGenome.CDS.1911.
- Heme + H2O + Farnesyldiphosphate <=> PPi + hemeO in the cytosol_0. Heme O synthase (EC 2.5.1.-), encoded by AAA027L17_AnnotatedGenome.CDS.1883.